Valine, leucine and isoleucine degradation in Staphylococcus aureus subsp. aureus NCTC 8325
Subsystem of 93061.132 (emmamglass/PATHGENN), a genome-scale metabolic model of Staphylococcus aureus subsp. aureus NCTC 8325. It holds 14 reactions and 11 genes.
The model file names no subsystems; reactions are grouped by the subsystem or pathway that their identifiers have in BiGG, VMH, KEGG or MetaCyc, so a group may be only a fragment of its pathway.
Gene identifiers with a prefix, such as sau:SA0512, appear to be sequence matches in KEGG and can belong to other species.

1. Valine Transaminase, EC 2.6.1.42, 2.6.1.6
   L-Valine + 2-Oxoglutarate <=> 3-Methyl-2-oxobutanoate + L-Glutamate  (cytosol)
   Genes: sau:SA0512

2. Isoleucine Transaminase, EC 2.6.1.42
   L-Isoleucine + 2-Oxoglutarate <=> 3MOP + L-Glutamate  (cytosol)
   Genes: sau:SA0512

3. BRANCHED-CHAINAMINOTRANSFERLEU-RXN, EC 2.6.1.42, 2.6.1.6, 2.6.1.67
   L-Leucine + 2-Oxoglutarate <=> 4MOP + L-Glutamate  (cytosol)
   Genes: sau:SA0512

4. 3-methyl-2-oxobutanoate dehydrogenase, 4-Methyl-2-oxopentanoate transforming, EC 1.2.4.4
   TPP + H+ + 4MOP <=> 3-Methyl-1-hydroxybutyl-TPP + CO2  (cytosol)
   Genes: sac:SACOL1562 or sta:STHERM_c19760 or sac:SACOL1561

5. 3-methyl-2-oxobutanoate dehydrogenase, 3-Methyl-2-oxopentanoate transforming, EC 1.2.4.4
   TPP + H+ + 3MOP <=> 2-Methyl-1-hydroxybutyl-TPP + CO2  (cytosol)
   Genes: sac:SACOL1562 or sta:STHERM_c19760 or sac:SACOL1561

6. 3-methyl-2-oxobutanoate dehydrogenase, EC 1.2.4.4
   TPP + H+ + 3-Methyl-2-oxobutanoate <=> CO2 + 2-Methyl-1-hydroxypropyl-TPP  (cytosol)
   Genes: sac:SACOL1562 or sta:STHERM_c19760 or sac:SACOL1561

7. 3-methyl-2-oxobutanoate dehydrogenase, 2-Methyl-1-hydroxypropyl-ThPP transforming, EC 1.2.4.4
   2-Methyl-1-hydroxypropyl-TPP + Lipoamide <=> TPP + S-(2-Methylpropionyl)-dihydrolipoamide  (cytosol)
   Genes: sac:SACOL1562 or sta:STHERM_c19760 or sac:SACOL1561

8. Dihydrolipoyllysine-Residue (2-Methylpropanoyl)Transferase, Isobutyryl-Coa Forming, EC 2.3.1.168
   CoA + S-(2-Methylpropionyl)-dihydrolipoamide <=> Isobutyryl-CoA + Dihydrolipoamide  (cytosol)
   Genes: sao:SAOUHSC_01611

9. 3-Hydroxy-2-methylpropanoate:NAD+ oxidoreductase, EC 1.1.1.31, 1.1.1.35
   (2R)-3-hydroxy-2-methylpropanoate + NAD <=> (2S)-2-methyl-3-oxopropanoate + NADH + H+  (cytosol)
   Genes: rhj:HZY79_16025

10. Acetyl-Coa C-Acyltransferase, EC 2.3.1.16, 2.3.1.9
   2-Methylacetoacetyl-CoA + CoA <=> Acetyl-CoA + Propionyl-CoA  (cytosol)
   Genes: sao:SAOUHSC_00195

11. (S)-3-Hydroxyisobutyryl-CoA hydro-lyase, EC 4.2.1.17
   Methacrylyl-CoA + H2O <=> (S)-3-Hydroxyisobutyryl-CoA  (cytosol)
   Genes: dex:HWD60_13890

12. Enoyl-Coa Hydratase, 3-Hydroxyisovaleryl-Coa Forming, EC 4.2.1.17
   H2O + Dimethylacryloyl-CoA <=> 3-Hydroxyisovaleryl-CoA  (cytosol)
   Genes: dex:HWD60_13890

13. Unsaturated Acyl-Coa Hydratase, EC 4.2.1.17
   2-methyl-3-hydroxy-butyryl-CoA <=> Tiglyl-CoA + H2O  (cytosol)
   Genes: dex:HWD60_13890

14. (S)-Methylmalonate semialdehyde:NAD+ oxidoreductase, EC 1.2.1.3
   3-Oxo-2-methylpropanoate + H2O + NAD <=> Methylmalonate + NADH + 2 H+  (cytosol)
   Genes: sau:SA1924 or sac:SACOL0154 or sam:MW1861

Genes: sau:SA0512, rhj:HZY79_16025, sao:SAOUHSC_00195, dex:HWD60_13890, sau:SA1924, sac:SACOL0154, sam:MW1861, sac:SACOL1562, sta:STHERM_c19760, sac:SACOL1561, sao:SAOUHSC_01611